Arachidonic acid metabolism in Francisella philomiragia subsp. philomiragia (strain ATCC 25017)
Subsystem of Path2Models BMID000000140959, a genome-scale metabolic model of Francisella philomiragia subsp. philomiragia (strain ATCC 25017). It holds 3 reactions and 2 genes.
The model assigns no subsystems; reactions are grouped by the KEGG pathway of their KEGG reaction, so a group may be only a fragment of its pathway. Arrows are two-way because the pipeline did not curate directions.

1. Glutathione: 15-HPETE oxidoreductase, EC 1.11.1.9
   15(S)-HPETE(1-) + 2 glutathione <-> glutathione disulfide(2-) + H2O + 15(S)-HETE(1-)  (intracellular)
   Genes: Fphi_1645

2. Glutathione: 5-HPETE oxidoreductase, EC 1.11.1.9
   2 glutathione + 5(S)-HPTE <-> glutathione disulfide(2-) + H2O + 5-hydroxy-6E,8Z,11Z,14Z-icosatetraenoate  (intracellular)
   Genes: Fphi_1645

3. (5-Glutamyl)-peptide:amino-acid 5-glutamyltransferase, EC 2.3.2.2
   H(+) + an L-amino acid + leukotriene C4 <-> 5-L-glutamyl amino acid + leukotriene D4  (intracellular)
   Genes: Fphi_0050